Tyrosine metabolism in an organism or community that the file does not name
Subsystem of KEGGModel (opencobra/cobratoolbox), a genome-scale metabolic model of an organism or community that the file does not name. It holds 100 reactions.
The model file names no subsystems; reactions are grouped by the subsystem or pathway that their identifiers have in BiGG, VMH, KEGG or MetaCyc, so a group may be only a fragment of its pathway.

reaction | equation | compartment | EC | gene rule | PMID
R03208: Iodide:hydrogen-peroxide oxidoreductase | h2o2 + 2 3,5-Diiodo-L-tyrosine <=> 2 H2O + 2-Aminoacrylate + L-Thyroxine | cytosol | - | - | -
R03953: Iodide:hydrogen-peroxide oxidoreductase | h2o2 + 3,5-Diiodo-L-tyrosine + 3-Iodo-L-tyrosine <=> 2 H2O + 2-Aminoacrylate + Triiodothyronine | cytosol | - | - | -
R03299: 3-Hydroxyphenylacetate,NADH:oxygen oxidoreductase (3-hydroxylating) | O2 + H+ + NADH + 3-Hydroxyphenylacetate <=> H2O + NAD+ + Homoprotocatechuate | cytosol | - | - | -
R02698: 4-hydroxyphenylacetate,NADH:oxygen oxidoreductase (3-hydroxylating) | O2 + H+ + NADH + 4-Hydroxyphenylacetate <=> H2O + NAD+ + Homoprotocatechuate | cytosol | - | - | -
R03300: 3,4-Dihydroxyphenylacetaldehyde:NAD+ oxidoreductase | H2O + NAD+ + 3,4-Dihydroxyphenylacetaldehyde <=> H+ + NADH + Homoprotocatechuate | cytosol | - | - | -
R03302: 3,4-Dihydroxyphenylacetaldehyde:NADP+ oxidoreductase | H2O + NADP+ + 3,4-Dihydroxyphenylacetaldehyde <=> H+ + NADPH + Homoprotocatechuate | cytosol | - | - | -
R03303: 3,4-Dihydroxyphenylacetate:oxygen 2,3-oxidoreductase (decyclizing) | O2 + Homoprotocatechuate <=> 5-Carboxymethyl-2-hydroxymuconic semialdehyde | cytosol | - | - | -
R04418: 5-carboxymethyl-2-hydroxymuconic-semialdehyde:NAD+ oxidoreductase | H2O + NAD+ + 5-Carboxymethyl-2-hydroxymuconic semialdehyde <=> H+ + NADH + 5-Carboxymethyl-2-hydroxymuconate | cytosol | - | - | -
R04379: 5-Carboxymethyl-2-hydroxymuconate | 5-Carboxymethyl-2-hydroxymuconate <=> 5-Carboxy-2-oxohept-3-enedioate | cytosol | - | - | -
R04380: 5-Oxopent-3-ene-1,2,5-tricarboxylate carboxy-lyase | 5-Carboxy-2-oxohept-3-enedioate <=> CO2 + 2-Hydroxyhepta-2,4-dienedioate | cytosol | - | - | -
R04134: rxn02885 | 2-Oxohept-3-enedioate <=> 2-Hydroxyhepta-2,4-dienedioate | cytosol | - | - | -
R06897: 2,4-dihydroxyhept-2-enedioate hydro-lyase | H2O + 2-Hydroxyhepta-2,4-dienedioate <=> 2,4-Dihydroxyhept-2-enedioate | cytosol | - | - | -
R01647: rxn01203 | pyr + Succinic semialdehyde <=> 2,4-Dihydroxyhept-2-enedioate | cytosol | - | - | -
R04132: rxn02883 | H2O + 2-Oxohept-3-enedioate <=> 2,4-Dihydroxyhept-2-enedioate | cytosol | - | - | -
R04419: 5-Carboxymethyl-2-hydroxymuconic-semialdehyde:NADP+ oxidoreductase | H2O + NADP+ + 5-Carboxymethyl-2-hydroxymuconic semialdehyde <=> H+ + NADPH + 5-Carboxymethyl-2-hydroxymuconate | cytosol | - | - | -
R03304: S-Adenosyl-L-methionine:catechol O-methyltransferase | amet + Homoprotocatechuate <=> S-Adenosyl-L-homocysteine + Homovanillate | cytosol | - | - | -
R04888: 3-Methoxy-4-hydroxyphenylacetaldehyde:NAD+ oxidoreductase | H2O + NAD+ + 3-Methoxy-4-hydroxyphenylacetaldehyde <=> H+ + NADH + Homovanillate | cytosol | - | - | -
R04889: 3-Methoxy-4-hydroxyphenylacetaldehyde:NADP+ oxidoreductase | H2O + NADP+ + 3-Methoxy-4-hydroxyphenylacetaldehyde <=> H+ + NADPH + Homovanillate | cytosol | - | - | -
R02384: S-Adenosyl-L-methionine:tyramine N-methyltransferase | amet + tym <=> S-Adenosyl-L-homocysteine + N-methyltyraminium | cytosol | - | - | -
R03943: rxn02771 | amet + N-methyltyraminium <=> S-Adenosyl-L-homocysteine + Hordenine | cytosol | - | - | -
R02533: S-Adenosyl-L-methionine:phenylethanolamine N-methyltransferase | amet + Arterenol <=> S-Adenosyl-L-homocysteine + L-Adrenaline | cytosol | - | - | -
R02919: 4-[(1R)-1-Hydroxy-2-(methylamino)ethyl]-1,2-benzenediol:oxygen | H2O + O2 + L-Adrenaline <=> h2o2 + Methanamine + 3,4-Dihydroxymandelaldehyde | cytosol | - | - | -
R02532: 4-[(1R)-2-Amino-1-hydroxyethyl]-1,2-benzenediol:oxygen | H2O + O2 + Arterenol <=> NH3 + h2o2 + 3,4-Dihydroxymandelaldehyde | cytosol | - | - | -
R04880: 3,4-Dihydroxyphenylethyleneglycol:NAD+ oxidoreductase | NAD+ + 3,4-Dihydroxyphenylethyleneglycol <=> H+ + NADH + 3,4-Dihydroxymandelaldehyde | cytosol | - | - | -
R04882: 3,4-Dihydroxymandelaldehyde:NAD+ oxidoreductase | H2O + NAD+ + 3,4-Dihydroxymandelaldehyde <=> H+ + NADH + 3,4-Dihydroxymandelate | cytosol | - | - | -
R04883: 3,4-Dihydroxymandelaldehyde:NADP+ oxidoreductase | H2O + NADP+ + 3,4-Dihydroxymandelaldehyde <=> H+ + NADPH + 3,4-Dihydroxymandelate | cytosol | - | - | -
R04887: S-Adenosyl-L-methionine:catechol O-methyltransferase | amet + 3,4-Dihydroxymandelate <=> S-Adenosyl-L-homocysteine + 3-Methoxy-4-hydroxymandelate | cytosol | - | - | -
R04891: 3-Methoxy-4-hydroxyphenylglycolaldehyde:NAD+ oxidoreductase | H2O + NAD+ + 3-Methoxy-4-hydroxyphenylglycolaldehyde <=> H+ + NADH + 3-Methoxy-4-hydroxymandelate | cytosol | - | - | -
R04892: 3-Methoxy-4-hydroxyphenylglycolaldehyde:NADP+ oxidoreductase | H2O + NADP+ + 3-Methoxy-4-hydroxyphenylglycolaldehyde <=> H+ + NADPH + 3-Methoxy-4-hydroxymandelate | cytosol | - | - | -
R02534: S-Adenosyl-L-methionine:catechol O-methyltransferase | amet + Arterenol <=> S-Adenosyl-L-homocysteine + L-Normetanephrine | cytosol | - | - | -
R02920: S-Adenosyl-L-methionine:catechol O-methyltransferase | amet + L-Adrenaline <=> S-Adenosyl-L-homocysteine + L-Metanephrine | cytosol | - | - | -
R04894: L-Metanephrine:oxygen oxidoreductase (deaminating) | H2O + O2 + L-Metanephrine <=> h2o2 + Methanamine + 3-Methoxy-4-hydroxyphenylglycolaldehyde | cytosol | - | - | -
R04893: L-Normetanephrine:oxygen oxidoreductase (deaminating) | H2O + O2 + L-Normetanephrine <=> NH3 + h2o2 + 3-Methoxy-4-hydroxyphenylglycolaldehyde | cytosol | - | - | -
R04301: S-Adenosyl-L-methionine:catechol O-methyltransferase | amet + dopa <=> S-Adenosyl-L-homocysteine + 3-Methoxytyramine | cytosol | - | - | -
R04890: 3-Methoxytyramine:oxygen oxidoreductase (deaminating) | H2O + O2 + 3-Methoxytyramine <=> NH3 + h2o2 + 3-Methoxy-4-hydroxyphenylacetaldehyde | cytosol | - | - | -
R04881: S-Adenosyl-L-methionine:catechol O-methyltransferase | amet + 3,4-Dihydroxyphenylethyleneglycol <=> S-Adenosyl-L-homocysteine + 3-Methoxy-4-hydroxyphenylethyleneglycol | cytosol | - | - | -
R03306: 4-chlorophenylacetate,NADH:oxygen oxidoreductase (3,4-hydroxylating, | O2 + H+ + NADH + 4-Chlorophenylacetate <=> NAD+ + Cl- + Homoprotocatechuate | cytosol | - | - | -
R03338: 4-Hydroxyphenyllactate:NADP+ oxidoreductase | NADP+ + 3 4 Hydroxyphenyl lactate C9H9O4 <=> H+ + 3-(4-Hydroxyphenyl)pyruvate + NADPH | cytosol | - | - | -
R00042: 4-Hydroxyphenylpyruvate:oxygen oxidoreductase (decarboxylating) | O2 + 2 3-(4-Hydroxyphenyl)pyruvate <=> 2 CO2 + 2 4-Hydroxyphenylacetate | cytosol | - | - | -
R02514: 4-hydroxyphenylacetate,NADH:oxygen oxidoreductase (1-hydroxylating) | O2 + H+ + NADH + 4-Hydroxyphenylacetate <=> H2O + NAD+ + Homogentisate | cytosol | - | - | -
R02516: 4-hydroxyphenylacetate,NADPH:oxygen oxidoreductase (1-hydroxylating) | O2 + H+ + 4-Hydroxyphenylacetate + NADPH <=> H2O + NADP+ + Homogentisate | cytosol | - | - | -
R02518: rxn01824 | O2 + NADPH + Homogentisate <=> H2O + CO2 + H+ + NADP+ + Gentisate aldehyde | cytosol | - | - | -
R02520: rxn01826 | O2 + Homogentisate <=> H2O + CO2 + Gentisate aldehyde | cytosol | - | - | -
R02655: Gentisate aldehyde:NAD+ oxidoreductase | H2O + NAD+ + Gentisate aldehyde <=> H+ + NADH + Gentisate | cytosol | - | - | -
R02489: Gentisate carboxy-lyase | Gentisate <=> CO2 + hqn | cytosol | - | - | -
R02656: Gentisate:oxygen 1,2-oxidoreductase (decyclizing) | O2 + Gentisate <=> Maleylpyruvate | cytosol | - | - | -
R03868: 3-Maleylpyruvate cis-trans-isomerase | Maleylpyruvate <=> 3-Fumarylpyruvate | cytosol | - | - | -
R01085: 3-Fumarylpyruvate acylhydrolase | H2O + 3-Fumarylpyruvate <=> pyr + fum | cytosol | - | - | -
R01364: 4-Fumarylacetoacetate fumarylhydrola | fum + acac <=> H2O + Fumarylacetoacetate | cytosol | - | - | -
R03181: 4-Maleylacetoacetate cis-trans-isomerase | 4-Maleylacetoacetate <=> Fumarylacetoacetate | cytosol | - | - | -
R00728: L-Tyrosine phenol-lyase (deaminating) | H2O + L-Tyrosine <=> NH3 + pyr + Phenol | cytosol | - | - | -
R09254: L-tyrosine:pyruvate aminotransferase | pyr + L-Tyrosine <=> 3-(4-Hydroxyphenyl)pyruvate + L-Alanine | cytosol | - | - | -
R00729: L-Tyrosine:oxygen oxidoreductase (deaminating) | H2O + O2 + L-Tyrosine <=> NH3 + h2o2 + 3-(4-Hydroxyphenyl)pyruvate | cytosol | - | - | -
R03341: 4-hydroxyphenylpyruvate carboxy-lyase | 3-(4-Hydroxyphenyl)pyruvate <=> CO2 + 4-Hydroxyphenylacetaldehyde | cytosol | - | - | -
R02382: Tyramine:oxygen oxidoreductase(deaminating)(flavin-containing) | H2O + O2 + tym <=> NH3 + h2o2 + 4-Hydroxyphenylacetaldehyde | cytosol | - | - | -
R02695: 4-Hydroxyphenylacetaldehyde:NAD+ oxidoreductase | H2O + NAD+ + 4-Hydroxyphenylacetaldehyde <=> H+ + NADH + 4-Hydroxyphenylacetate | cytosol | - | - | -
R02697: 4-Hydroxyphenylacetaldehyde:NADP+ oxidoreductase | H2O + NADP+ + 4-Hydroxyphenylacetaldehyde <=> H+ + 4-Hydroxyphenylacetate + NADPH | cytosol | - | - | -
R02699: 4-Hydroxyphenylacetate:CoA ligase (AMP-forming) | ATP C10H12N5O13P3 + 4-Hydroxyphenylacetate + CoA <=> Diphosphate + AMP C10H12N5O7P + 4-Hydroxyphenylacetyl-CoA | cytosol | - | - | -
R04776: Phenylacetyl-CoA:L-glutamine alpha-N-phenylacetyltransferase | glu-L + 4-Hydroxyphenylacetyl-CoA <=> CoA + p-Hydroxyphenylacetylglutamate | cytosol | - | - | -
R04777: rxn03268 | gly + 4-Hydroxyphenylacetyl-CoA <=> CoA + p-Hydroxyphenylacetylglycine | cytosol | - | - | -
R04304: 4-Hydroxyphenylethanol:NAD+ oxidoreductase | NAD+ + Tyrosol <=> H+ + NADH + 4-Hydroxyphenylacetaldehyde | cytosol | - | - | -
R03342: 3-(4-Hydroxyphenyl)pyruvate keto-enol-isomerase | 3-(4-Hydroxyphenyl)pyruvate <=> 4-Hydroxy-enol-phenylpyruvate | cytosol | - | - | -
R02657: rxn01920 | h2o2 + Gentisate <=> H2O + O2 + Gentisate aldehyde | cytosol | - | - | -
R02519: Homogentisate:oxygen 1,2-oxidoreductase (decyclizing) | O2 + Homogentisate <=> 4-Maleylacetoacetate | cytosol | - | - | -
R03673: L-Dopachrome delta7-delta2-isomerase | L-Dopachrome <=> DHICA | cytosol | - | - | -
R08965: 5,6-Dihydroxyindole-2-carboxylate:oxygen oxidoreductase | O2 + 2 DHICA <=> 2 H2O + 2 5,6-Indolequinone-2-carboxylic acid | cytosol | - | - | -
R06612 | 5,6-Indolequinone-2-carboxylic acid <=> Eumelanin | cytosol | - | - | -
R04886 | O2 + Indole-5,6-quinone <=> H2O + Eumelanin | cytosol | - | - | -
R03674: L-Dopachrome:oxygen oxidoreductase | L-Dopachrome <=> CO2 + DHI | cytosol | - | - | -
R04884: 5,6-Dihydroxyindole:oxygen oxidoreductase | O2 + 2 DHI <=> 2 H2O + 2 Indole-5,6-quinone | cytosol | - | - | -
R03973: Iodide:hydrogen-peroxide oxidoreductase | 3,5-Diiodo-L-tyrosine + Iodine c <=> I2 + 3-Iodo-L-tyrosine | cytosol | - | - | -
R03539: Iodide:hydrogen-peroxide oxidoreductase | Iodine c + 3-Iodo-L-tyrosine <=> L-Tyrosine + I2 | cytosol | - | - | -
R00031: 1,2-Benzenediol:oxygen oxidoreductase | O2 + 2 L-Tyrosine <=> 2 3,4-Dihydroxy-L-phenylalanine | cytosol | - | - | -
R00045: 1,2-Benzenediol:oxygen oxidoreductase | O2 + 2 3,4-Dihydroxy-L-phenylalanine <=> 2 H2O + 2 L-dopaquinone | cytosol | - | - | -
R02078: L-Tyrosine,L-dopa:oxygen oxidoreductase | O2 + L-Tyrosine <=> H2O + L-dopaquinone | cytosol | - | - | -
R02962: rxn11972 | L-dopaquinone <=> 2-Carboxy-2,3-dihydro-5,6-dihydroxyindole | cytosol | - | - | -
R03672: rxn02609 | 3,4-Dihydroxy-L-phenylalanine + L-Dopachrome <=> L-dopaquinone + 2-Carboxy-2,3-dihydro-5,6-dihydroxyindole | cytosol | - | - | -
R08848 | L-dopaquinone + L-Cysteine <=> Cysteinyldopa | cytosol | - | - | -
R08849 | Cysteinyldopa <=> Phaeomelanin | cytosol | - | - | -
R00731: L-Tyrosine:oxygen oxidoreductase | O2 + L-Tyrosine <=> H2O + 3,4-Dihydroxy-L-phenylalanine | cytosol | - | - | -
R01815: L-Tyrosine,tetrahydrobiopterin:oxygen oxidoreductase | O2 + L-Tyrosine + Tetrahydrobiopterin <=> H2O + 3,4-Dihydroxy-L-phenylalanine + 6,7-Dihydrobiopterin | cytosol | - | - | -
R02075: 3,4-Dihydroxy-L-phenylalanine:oxygen 4,5-oxidoreductase | O2 + 3,4-Dihydroxy-L-phenylalanine <=> 4-(L-Alanin-3-yl)-2-hydroxy-cis,cis-muconate 6-semialdehyde | cytosol | - | - | -
R04598: 3,4-Dihydroxy-L-phenylalanine:oxygen 4,5-oxidoreductase | H+ + NADH + Stizolobate <=> NAD+ + 4-(L-Alanin-3-yl)-2-hydroxy-cis,cis-muconate 6-semialdehyde | cytosol | - | - | -
R04599: 3,4-Dihydroxy-L-phenylalanine:oxygen 4,5-oxidoreductase | H+ + NADPH + Stizolobate <=> NADP+ + 4-(L-Alanin-3-yl)-2-hydroxy-cis,cis-muconate 6-semialdehyde | cytosol | - | - | -
R02076: 3,4-Dihydroxy-L-phenylalanine:oxygen 2,3-oxidoreductase | O2 + 3,4-Dihydroxy-L-phenylalanine <=> 5-(L-Alanin-3-yl)-2-hydroxy-cis,cis-muconate 6-semialdehyde | cytosol | - | - | -
R04600: 3,4-Dihydroxy-L-phenylalanine:oxygen 2,3-oxidoreductase | H+ + NADH + Stizolobinate <=> NAD+ + 5-(L-Alanin-3-yl)-2-hydroxy-cis,cis-muconate 6-semialdehyde | cytosol | - | - | -
R04601: 3,4-Dihydroxy-L-phenylalanine:oxygen 2,3-oxidoreductase | H+ + NADPH + Stizolobinate <=> NADP+ + 5-(L-Alanin-3-yl)-2-hydroxy-cis,cis-muconate 6-semialdehyde | cytosol | - | - | -
R02077: 3,4-Dihydroxy-L-phenylalanine:2-oxoglutarate aminotransferase | akg + 3,4-Dihydroxy-L-phenylalanine <=> glu-L + 3-(3,4-Dihydroxyphenyl)pyruvate | cytosol | - | - | -
R03373: 4-Hydroxyphenyllactate:NAD+ oxidoreductase | NAD+ + 3-(3,4-Dihydroxyphenyl)lactate <=> H+ + NADH + 3-(3,4-Dihydroxyphenyl)pyruvate | cytosol | - | - | -
R02080: 3-Hydroxy-L-tyrosine carboxy-lyase | 3,4-Dihydroxy-L-phenylalanine <=> CO2 + dopa | cytosol | - | - | -
R02535: 3,4-Dihydroxyphenetylamine,ascorbate:oxygen oxidoreductase | O2 + ascb-L + dopa <=> H2O + Dehydroascorbate + Arterenol | cytosol | - | - | -
R04300: 4-(2-Aminoethyl)-1,2-benzenediol:oxygen | H2O + O2 + dopa <=> NH3 + h2o2 + 3,4-Dihydroxyphenylacetaldehyde | cytosol | - | - | -
R08836: 3,4-Dihydroxy-L-phenylalanine:oxygen 4,5-oxidoreductase | O2 + 3,4-Dihydroxy-L-phenylalanine <=> 4-(L-Alanin-3-yl)-2-hydroxy-cis,cis-muconate 6-semialdehyde | cytosol | - | - | -
R08846: 3,4-dihydroxy-L-phenylalanine ammonia-lyase(3,4-dihydroxyphenylpropanoate-forming) | H+ + NADH + 3,4-Dihydroxy-L-phenylalanine <=> NH3 + NAD+ + Dihydrocaffeic acid | cytosol | - | - | -
R08847 | Dihydrocaffeic acid <=> 3-(3,4-Dihydroxyphenyl)lactate | cytosol | - | - | -
R03374: Caffeoyl-CoA:3-(3,4-dihydroxyphenyl)lactate 2'-O-caffeoyltransferase | Caffeoyl-CoA + 3-(3,4-Dihydroxyphenyl)lactate <=> CoA + Rosmarinate | cytosol | - | - | -
R00736: L-Tyrosine carboxy-lyase | L-Tyrosine <=> CO2 + tym | cytosol | - | - | -
R00737: L-Tyrosine ammonia-lyase | L-Tyrosine <=> NH3 + 4-Coumarate | cytosol | - | - | -
R00739: L-Tyrosine 2,3-aminomutase | L-Tyrosine <=> beta-Tyrosine | cytosol | - | - | -
R05083: rxn11646 | udpg + Tyrosol <=> UDP C9H11N2O12P2 + Salidroside | cytosol | - | - | -